Cardiolipin Biosynthesis CL(i-13:0/14:0/17:0/17:0) (SMP0677046)

Organism: Rattus norvegicus
Category: Metabolite Pathway / Metabolic
Propagated by homology from SMP0231340

Description
Cardiolipin (CL) is an important component of the inner mitochondrial membrane where it constitutes about 20% of the total lipid composition. It is essential for the optimal function of numerous enzymes that are involved in mitochondrial energy metabolism (Wikipedia). Cardiolipin biosynthesis occurs mainly in the mitochondria, but there also exists an alternative synthesis route for CDP-diacylglycerol that takes place in the endoplasmic reticulum. This second route may supplement this pathway. All membrane-localized enzymes are coloured dark green in the image. First, dihydroxyacetone phosphate (or glycerone phosphate) from glycolysis is used by the cytosolic enzyme glycerol-3-phosphate dehydrogenase [NAD(+)] to synthesize sn-glycerol 3-phosphate. Second, the mitochondrial outer membrane enzyme glycerol-3-phosphate acyltransferase esterifies an acyl-group to the sn-1 position of sn-glycerol 3-phosphate to form 1-acyl-sn-glycerol 3-phosphate (lysophosphatidic acid or LPA). Third, the enzyme 1-acyl-sn-glycerol-3-phosphate acyltransferase converts LPA into phosphatidic acid (PA or 1,2-diacyl-sn-glycerol 3-phosphate) by esterifying an acyl-group to the sn-2 position of the glycerol backbone. PA is then transferred to the inner mitochondrial membrane to continue cardiolipin synthesis. Fourth, magnesium-dependent phosphatidate cytidylyltransferase catalyzes the conversion of PA into CDP-diacylglycerol. Fifth, CDP-diacylglycerol--glycerol-3-phosphate 3-phosphatidyltransferase synthesizes phosphatidylglycerophosphate (PGP). Sixth, phosphatidylglycerophosphatase and protein-tyrosine phosphatase dephosphorylates PGP to form phosphatidylglycerol (PG). Last, cardiolipin synthase catalyzes the synthesis of cardiolipin by transferring a phosphatidyl group from a second CDP-diacylglycerol to PG. It requires a divalent metal cation cofactor.

References
PMID 15057822, PMID 22673903, PMID 15489334, PMID 15632090